One subsystem of SF_539_Zielinski_2017_core (PhysiCelldFBA/dfba_sbml_models), a genome-scale metabolic model of Homo sapiens: 15 reactions and 14 genes.
The model file names no subsystems; reactions are grouped by the subsystem or pathway that their identifiers have in BiGG, VMH, KEGG or MetaCyc, so a group may be only a fragment of its pathway.

reaction | equation | compartment | EC | gene rule | PMID
C-4 sterol methyl oxidase (4,4-dimethylzymosterol) | 4,4-dimethylzymosterol + 3 H+ + 3 NADPH + 3 O2 → 4-Methylzymosterol intermediate 1 + 4 H2O + 3 NADP+ | endoplasmic reticulum | - | MSMO1 | -
C-3 sterol dehydrogenase (4-methylzymosterol) | 4-Methylzymosterol intermediate 1 + NADP+ → 4-Methylzymosterol intermediate 2 + CO2 + H+ + NADPH | endoplasmic reticulum | - | NSDHL | -
C-4 methyl sterol oxidase | 4-Methylzymosterol intermediate 2 + NADP+ + O2 → CO2 + H+ + NADPH + zymosterol intermediate 2 | endoplasmic reticulum | - | NSDHL | -
C-3 sterol keto reductase (zymosterol) | H+ + NADPH + zymosterol intermediate 2 → NADP+ + zymosterol | endoplasmic reticulum | - | HSD17B4 | -
3-beta-hydroxysteroid-delta(8),delta(7)-isomerase | zymosterol → Cholesta-7,24-dien-3beta-ol | endoplasmic reticulum | 5.3.3.5 | EBP | -
24-dehydrocholesterol reductase [Precursor] | Cholesta-7,24-dien-3beta-ol + FADH2 + H+ → FAD + 5alpha-Cholest-7-en-3beta-ol | endoplasmic reticulum | - | DHCR24 | -
Lathosterol oxidase | H+ + 5alpha-Cholest-7-en-3beta-ol + NADPH + O2 → 7-Dehydrocholesterol + 2 H2O + NADP+ | endoplasmic reticulum | 1.14.21.6 | SC5D | -
7-dehydrocholesterol reductase | 7-Dehydrocholesterol + H+ + NADPH → Cholesterol + NADP+ | endoplasmic reticulum | 1.3.1.21 | DHCR7 | -
sterol O-acyltransferase (acyl-Coenzyme A: cholesterol acyltransferase) 1 | R group 1 Coenzyme A homo sapiens + Cholesterol → CoA + cholesterol ester | endoplasmic reticulum | - | SOAT1 | -
dimethylallyltranstransferase | Dimethylallyl diphosphate + Isopentenyl diphosphate → Geranyl diphosphate + Diphosphate | peroxisome | 2.5.1.1 | FDPS | -
geranyltranstransferase | Geranyl diphosphate + Isopentenyl diphosphate → Farnesyl diphosphate + Diphosphate | peroxisome | 2.5.1.10 | FDPS | -
hydroxymethylglutaryl-CoA lyase | Hydroxymethylglutaryl-CoA → Acetoacetate + Acetyl-CoA | mitochondrion | 4.1.3.4 | HMGCL or HMGCLL1 | -
cytochrome P450 lanosterol 14-alpha-demethylase | 2 H+ + Lanosterol + 3 NADPH + 3 O2 → 4,4-dimethylcholesta-8,14,24-trienol + Formate + 4 H2O + 3 NADP+ | endoplasmic reticulum | - | CYP51A1 | -
Squalene synthase | 2 Farnesyl diphosphate + H+ + NADPH → NADP+ + 2 Diphosphate + Squalene | endoplasmic reticulum | 2.5.1.21 | FDFT1 | -
Squalene epoxidase, endoplasmic reticular (NADP) | H+ + NADPH + O2 + Squalene → (S)-Squalene-2,3-epoxide + H2O + NADP+ | endoplasmic reticulum | 1.14.13.132, 1.14.14.17, 1.14.99.7 | SQLE | -

Subsystem: Cholesterol metabolism